# Degradation of aromatic compounds - Vulpes vulpes (red fox)
KEGG pathway vvp01220
Organism: Vulpes vulpes (red fox) (Eukaryotes > Animals > Mammals > Carnivora)
Projected from a reference pathway through KEGG orthologs, so not all of it need apply to this organism.
Class: Pathway map

Reactions
epsilon-Caprolactone => 6-Hydroxyhexanoic acid. epsilon-Caprolactone + H2O <=> 6-Hydroxyhexanoic acid (R03751, EC 3.1.1.17). Catalysed by gluconolactonase: RGN (112907278).
6-Hydroxyhexanoic acid => Adipate semialdehyde. 6-Hydroxyhexanoic acid + NADP+ <=> Adipate semialdehyde + NADPH + H+ (R05231, EC 1.1.1.2). Catalysed by alcohol dehydrogenase (NADP+): AKR1A1 (112914782).
1-Hydroxymethylnaphthalene => 1-Naphthaldehyde. 1-Hydroxymethylnaphthalene + NAD+ <=> 1-Naphthaldehyde + NADH + H+ (R06917, EC 1.1.1.1). Catalysed by S-(hydroxymethyl)glutathione dehydrogenase / alcohol dehydrogenase: 112932644.
(2-Naphthyl)methanol => 2-Naphthaldehyde. (2-Naphthyl)methanol + NAD+ <=> 2-Naphthaldehyde + NADH + H+ (R06927, EC 1.1.1.1). Catalysed by S-(hydroxymethyl)glutathione dehydrogenase / alcohol dehydrogenase: 112932644.
